Fatty Acid Metabolism in Saccharomyces cerevisiae S288C
Subsystem of cerevisiaeMod3 (notblank/Sacaromises-B-and-C), a genome-scale metabolic model of Saccharomyces cerevisiae S288C. It holds 27 reactions and 22 genes.
The model file names no subsystems; reactions are grouped by the subsystem or pathway that their identifiers have in BiGG, VMH, KEGG or MetaCyc, so a group may be only a fragment of its pathway.

- 3-Oxodecanoyl-CoA + CoA -> Acetyl-CoA + Octanoyl-CoA (n-C8:0CoA) in the peroxisome/glyoxysome. Acetyl CoA C acetyltransferase  octanoyl CoA   peroxisomal (EC 2.3.1.16, 2.3.1.9), encoded by POT1.
- Acetyl-CoA + L-Carnitine <-> O Acetylcarnitine + CoA in the peroxisome/glyoxysome. Carnitine O acetyltransferase  reverse direction  peroxisomal (EC 2.3.1.7), encoded by CAT2.
- 3-Oxododecanoyl-CoA + CoA -> Acetyl-CoA + Decanoyl-CoA (n-C10:0CoA) in the peroxisome/glyoxysome. Acetyl CoA C acyltransferase  decanoyl CoA   peroxisomal (EC 2.3.1.9), encoded by POT1.
- 3-Oxotetradecanoyl-CoA + CoA -> Acetyl-CoA + Dodecanoyl-CoA (n-C12:0CoA) in the peroxisome/glyoxysome. Acetyl CoA C acetyltransferase  dodecanoyl   peroxisomal (EC 2.3.1.16, 2.3.1.9), encoded by POT1.
- 3-Oxohexadecanoyl-CoA + CoA -> Acetyl-CoA + Tetradecanoyl-CoA (n-C14:0CoA) in the peroxisome/glyoxysome. Acetyl CoA acyltransferase  tetradecanoyl CoA   peroxisomal (EC 2.3.1.155, 2.3.1.16, 2.3.1.9), encoded by POT1.
- 3-Oxooctadecanoyl-CoA + CoA -> Acetyl-CoA + Palmitoyl-CoA (n-C16:0CoA) in the peroxisome/glyoxysome. Acetyl CoA acyltransferase  hexadecanoyl CoA   peroxisomal, encoded by POT1.
- O2 + Palmitoyl-CoA (n-C16:0CoA) -> Hydrogen peroxide + Trans-Hexadec-2-enoyl-CoA in the peroxisome/glyoxysome. Acyl CoA oxidase  hexadecanoyl CoA   peroxisomal, encoded by POX1.
- H2O + Palmitoyl-CoA (n-C16:0CoA) -> CoA + H+ + Hexadecanoate (n-C16:0) in the peroxisome/glyoxysome. Peroxisomal acyl CoA thioesterase (EC 3.1.2.2, 3.1.2.22), encoded by TES1.
- 3 Oxohexacosyl CoA + CoA -> Acetyl-CoA + Tetracosanoyl CoA n C240CoA in the peroxisome/glyoxysome. Acetyl CoA acyltransferase  tetracosanoyl CoA   peroxisomal, encoded by POT1.
- O Acetylcarnitine + CoA <-> Acetyl-CoA + L-Carnitine in the mitochondria. Carnitine O aceyltransferase  mitochondrial (EC 2.3.1.7), encoded by CAT2.
- H+ + NADPH + O2 + Palmitoyl-CoA (n-C16:0CoA) -> 2 H2O + Hexadecenoyl-CoA (n-C16:1CoA) + NADP+ in the cytosol. Palmitoyl CoA desaturase  n C160CoA   n C161CoA (EC 1.14.19.1), encoded by OLE1.
- H+ + NADPH + O2 + Stearoyl-CoA (n-C18:0CoA) -> 2 H2O + NADP+ + Octadecenoyl-CoA (n-C18:1CoA) in the cytosol. Stearoyl CoA desaturase  n C180CoA   n C181CoA (EC 1.14.19.1), encoded by OLE1.
- H2O + Octadecanoyl-ACP (n-C18:0ACP) <-> Acyl carrier protein + H+ + Octadecanoate (n-C18:0) in the cytosol. Fatty acyl ACP hydrolase (EC 3.1.2.14), encoded by FAS1 and FAS2.
- H2O + Cis-octadec-11-enoyl-[acyl-carrier protein] (n-C18:1) <-> Acyl carrier protein + H+ + Octadecenoate (n-C18:1) in the cytosol. Fatty acyl ACP hydrolase (EC 3.1.2.14), encoded by FAS1 and FAS2.
- H2O + Octadecynoyl ACP n C182ACP <-> Acyl carrier protein + H+ + Octadecadienoate n C182 in the cytosol. Fatty acyl ACP hydrolase, encoded by FAS1 and FAS2.
- 9 H+ + 3 Malonyl CoA + 6 NADPH + Octadecanoate (n-C18:0) -> 3 CO2 + 3 CoA + 3 H2O + 6 NADP+ + Tetracosanoate n C240 in the cytosol. Fatty acid synthase  n C240   lumped reaction, encoded by ELO2 and ELO3 and TSC13.
- 3 H+ + Malonyl CoA + 2 NADPH + Tetracosanoate n C240 -> CO2 + CoA + H2O + Hexacosanoate n C260 + 2 NADP+ in the cytosol. Fatty acid synthase  n C260, encoded by ELO2 and ELO3 and TSC13.
- ATP + CoA + Tetradecenoate (n-C14:1) <-> AMP + Diphosphate + Tetradecenoyl-CoA (n-C14:1CoA) in the cytosol. Fatty acid  CoA ligase  tetradecenoate (EC 6.2.1.3), encoded by FAA1 or FAA3 or FAA4.
- Acetyl-CoA + 8 H+ + 3 Malonyl CoA + 6 NADPH -> 3 CO2 + 4 CoA + 2 H2O + 6 NADP+ + Octanoate (n-C8:0) in the cytosol. Fatty acid synthase  n C80   lumped reaction (EC 2.3.1.85), encoded by ACB1 and ACC1 and (FAS1 and FAS2).
- 3 H+ + Malonyl CoA + 2 NADPH + Octanoate (n-C8:0) -> CO2 + CoA + Decanoate (n-C10:0) + H2O + 2 NADP+ in the cytosol. Fatty acid synthase  n C100 (EC 2.3.1.85), encoded by ACB1 and ACC1 and (FAS1 and FAS2).
- Decanoate (n-C10:0) + 3 H+ + Malonyl CoA + 2 NADPH -> CO2 + CoA + Dodecanoate (n-C12:0) + H2O + 2 NADP+ in the cytosol. Fatty acid synthase  n C120 (EC 2.3.1.85), encoded by ACB1 and ACC1 and (FAS1 and FAS2).
- Dodecanoate (n-C12:0) + 3 H+ + Malonyl CoA + 2 NADPH -> CO2 + CoA + H2O + 2 NADP+ + Tetradecanoate (n-C14:0) in the cytosol. Fatty acid synthase  n C140 (EC 2.3.1.85), encoded by ACB1 and ACC1 and (FAS1 and FAS2).
- 3 H+ + Malonyl CoA + 2 NADPH + Tetradecanoate (n-C14:0) -> CO2 + CoA + H2O + Hexadecanoate (n-C16:0) + 2 NADP+ in the cytosol. Fatty acid synthase  n C160 (EC 2.3.1.85), encoded by ACB1 and ACC1 and (FAS1 and FAS2).
- 3 H+ + Hexadecanoate (n-C16:0) + Malonyl CoA + 2 NADPH -> CO2 + CoA + H2O + 2 NADP+ + Octadecanoate (n-C18:0) in the cytosol. Fatty acid synthase  n C180 (EC 2.3.1.85), encoded by ACB1 and ACC1 and (FAS1 and FAS2).
- 4 H+ + Hexadecanoate (n-C16:0) + Malonyl CoA + 3 NADPH + O2 -> CO2 + CoA + 3 H2O + 3 NADP+ + Octadecenoate (n-C18:1) in the cytosol. Fatty acid synthase  n C181, encoded by ELO1.
- 4 H+ + Malonyl CoA + 3 NADPH + O2 + Tetradecanoate (n-C14:0) -> CO2 + CoA + 3 H2O + Hexadecenoate (n-C16:1) + 3 NADP+ in the cytosol. Fatty acid synthase  n C161, encoded by ELO1.
- Acyl carrier protein + Malonyl CoA <-> CoA + Malonyl-[acyl-carrier protein] in the mitochondria. Malonyl CoA ACP transacylase  mitochondrial (EC 2.3.1.-, 2.3.1.0, 2.3.1.39), encoded by ACP1 and CEM1 and HTD2 and MCT1 and ETR1 and OAR1.

Genes: POT1, POX1, CAT2, OLE1, FAS1, FAS2, FAA1, FAA3, FAA4, ACB1, ACC1, ELO1, ELO2, ELO3, TSC13, ACP1, CEM1, HTD2, MCT1, ETR1, OAR1, TES1